One subsystem of Path2Models BMID000000142605, a genome-scale metabolic model of Helicobacter pylori Shi417: 1 reaction and 1 gene.
The model assigns no subsystems; reactions are grouped by the KEGG pathway of their KEGG reaction, so a group may be only a fragment of its pathway. Arrows are two-way because the pipeline did not curate directions.

1. (1S,2R)-1-C-(indol-3-yl)glycerol 3-phosphate D-glyceraldehyde-3-phosphate-lyase, EC 4.1.2.8, 4.2.1.20
   indole + D-glyceraldehyde 3-phosphate <=> (1S,2R)-1-C-(indol-3-yl)glycerol 3-phosphate(2-)  (intracellular)
   Genes: HPSH417_06275
   KEGG R02340

Subsystem: Benzoxazinoid biosynthesis